Pathway: Degradation of aromatic compounds - Cenarchaeum symbiosum
KEGG pathway csy01220
Organism: Cenarchaeum symbiosum (Prokaryotes > Archaea > Nitrososphaerota > Cenarchaeum)
Projected from a reference pathway through KEGG orthologs, so not all of it need apply to this organism.
Class: Pathway map

Reactions:
2-Hydroxymuconate <=> gamma-Oxalocrotonate (R03966, EC 5.3.2.6). Catalysed by 4-oxalocrotonate tautomerase: CENSYa_1784.
2-Hydroxy-5-methyl-cis,cis-muconate <=> 2-Oxo-5-methyl-cis-muconate (R05389, EC 5.3.2.6). Catalysed by 4-oxalocrotonate tautomerase: CENSYa_1784.
trans-Cinnamate => cis-3-(3-Carboxyethenyl)-3,5-cyclohexadiene-1,2-diol. trans-Cinnamate + Oxygen + NADH + H+ <=> cis-3-(3-Carboxyethenyl)-3,5-cyclohexadiene-1,2-diol + NAD+ (R06783, EC 1.14.12.19). Catalysed by 3-phenylpropionate/trans-cinnamate dioxygenase ferredoxin component: CENSYa_1351.
Phenylpropanoate => cis-3-(Carboxy-ethyl)-3,5-cyclo-hexadiene-1,2-diol. Phenylpropanoate + Oxygen + NADH + H+ <=> cis-3-(Carboxy-ethyl)-3,5-cyclo-hexadiene-1,2-diol + NAD+ (R06782, EC 1.14.12.19). Catalysed by 3-phenylpropionate/trans-cinnamate dioxygenase ferredoxin component: CENSYa_1351.
1-Hydroxymethylnaphthalene => 1-Naphthaldehyde. 1-Hydroxymethylnaphthalene + NAD+ <=> 1-Naphthaldehyde + NADH + H+ (R06917, EC 1.1.1.1). Catalysed by alcohol dehydrogenase, propanol-preferring: CENSYa_0510, CENSYa_1407.
(2-Naphthyl)methanol => 2-Naphthaldehyde. (2-Naphthyl)methanol + NAD+ <=> 2-Naphthaldehyde + NADH + H+ (R06927, EC 1.1.1.1). Catalysed by alcohol dehydrogenase, propanol-preferring: CENSYa_0510, CENSYa_1407.
